A KEGG organism pathway
Organism: Ralstonia solanacearum UY031 (Prokaryotes > Bacteria > Betaproteobacteria > Ralstonia)
The steps and any description are KEGG's general ones. This genome's genes are matched to them by orthology.
Only part of this genome's gene assignments is listed here. (part 1 of 2)

[Reaction sequence 1]
1) Benzoate <=> (1R,6S)-1,6-Dihydroxycyclohexa-2,4-diene-1-carboxylate. Benzoate + NADH + H+ + Oxygen <=> (1R,6S)-1,6-Dihydroxycyclohexa-2,4-diene-1-carboxylate + NAD+ (R05621, EC 1.14.12.10). Catalysed by benzoate/toluate 1,2-dioxygenase subunit alpha: cbdA (RSUY_19260); benzoate/toluate 1,2-dioxygenase subunit beta: cbdB (RSUY_19270); benzoate/toluate 1,2-dioxygenase reductase component: benC (RSUY_19280).
2) (1R,6S)-1,6-Dihydroxycyclohexa-2,4-diene-1-carboxylate <=> Catechol. (1R,6S)-1,6-Dihydroxycyclohexa-2,4-diene-1-carboxylate + NAD+ <=> Catechol + NADH + CO2 + H+ (R00813, EC 1.3.1.25). Catalysed by dihydroxycyclohexadiene carboxylate dehydrogenase: RSUY_19290.
3) New starting compound: Toluate <=> cis-1,2-Dihydroxy-4-methylcyclohexa-3,5-diene-1-carboxylate. Toluate + Oxygen + NADH + H+ <=> cis-1,2-Dihydroxy-4-methylcyclohexa-3,5-diene-1-carboxylate + NAD+ (R05290, EC 1.14.12.-). Catalysed by benzoate/toluate 1,2-dioxygenase subunit alpha: cbdA; benzoate/toluate 1,2-dioxygenase subunit beta: cbdB; benzoate/toluate 1,2-dioxygenase reductase component: benC.
4) cis-1,2-Dihydroxy-4-methylcyclohexa-3,5-diene-1-carboxylate <=> 4-Methylcatechol. cis-1,2-Dihydroxy-4-methylcyclohexa-3,5-diene-1-carboxylate + NAD+ <=> 4-Methylcatechol + CO2 + NADH + H+ (R05292, EC 1.3.1.67). Catalysed by dihydroxycyclohexadiene carboxylate dehydrogenase: RSUY_19290.
5) New starting compound: o-Toluate <=> 1,2-Dihydroxy-6-methylcyclohexa-3,5-dienecarboxylate. o-Toluate + Oxygen + NADH + H+ <=> 1,2-Dihydroxy-6-methylcyclohexa-3,5-dienecarboxylate + NAD+ (R05428, EC 1.14.12.-). Catalysed by benzoate/toluate 1,2-dioxygenase subunit alpha: cbdA; benzoate/toluate 1,2-dioxygenase subunit beta: cbdB; benzoate/toluate 1,2-dioxygenase reductase component: benC.
6) 1,2-Dihydroxy-6-methylcyclohexa-3,5-dienecarboxylate <=> 2,3-Dihydroxytoluene. 1,2-Dihydroxy-6-methylcyclohexa-3,5-dienecarboxylate + NAD+ <=> 2,3-Dihydroxytoluene + NADH + CO2 + H+ (R05314, EC 1.3.1.68). Catalysed by dihydroxycyclohexadiene carboxylate dehydrogenase: RSUY_19290.
7) New starting compound: m-Methylbenzoate <=> 1,6-Dihydroxy-5-methylcyclohexa-2,4-dienecarboxylate. m-Methylbenzoate + NADH + Oxygen + H+ <=> 1,6-Dihydroxy-5-methylcyclohexa-2,4-dienecarboxylate + NAD+ (R05665, EC 1.14.12.-). Catalysed by benzoate/toluate 1,2-dioxygenase subunit alpha: cbdA; benzoate/toluate 1,2-dioxygenase subunit beta: cbdB; benzoate/toluate 1,2-dioxygenase reductase component: benC.
8) 1,6-Dihydroxy-5-methylcyclohexa-2,4-dienecarboxylate <=> 2,3-Dihydroxytoluene. 1,6-Dihydroxy-5-methylcyclohexa-2,4-dienecarboxylate + NAD+ <=> 2,3-Dihydroxytoluene + CO2 + NADH + H+ (R05309, EC 1.3.1.-). Catalysed by dihydroxycyclohexadiene carboxylate dehydrogenase: RSUY_19290.

[Reaction sequence 2]
1) Oxaloacetate + Propanoyl-CoA <=> 2-Methylcitrate. 2-Methylcitrate + CoA <=> Propanoyl-CoA + Oxaloacetate + H2O (R00931, EC 2.3.3.5). Catalysed by 2-methylcitrate synthase: prpC_1 (RSUY_23090), prpC_2 (RSUY_32930).
2) 2-Methylcitrate <=> 2-Methyl-trans-aconitate. 2-Methylcitrate <=> 2-Methyl-trans-aconitate + H2O (R11263, EC 4.2.1.117). Catalysed by 2-methylcitrate dehydratase (2-methyl-trans-aconitate forming): acoA (RSUY_32920).
3) 2-Methyl-trans-aconitate <=> (Z)-But-2-ene-1,2,3-tricarboxylate (R11264, EC 5.3.3.-). Catalysed by 2-methylaconitate isomerase: mii (RSUY_32910).
Alternative to steps 2-3: 2-Methylcitrate <=> (Z)-But-2-ene-1,2,3-tricarboxylate. 2-Methylcitrate <=> (Z)-But-2-ene-1,2,3-tricarboxylate + H2O (R04424, EC 4.2.1.79). Catalysed by 2-methylcitrate dehydratase: prpD (RSUY_23110).
4) (Z)-But-2-ene-1,2,3-tricarboxylate <=> (2S,3R)-3-Hydroxybutane-1,2,3-tricarboxylate. (2S,3R)-3-Hydroxybutane-1,2,3-tricarboxylate <=> (Z)-But-2-ene-1,2,3-tricarboxylate + H2O (R04425, EC 4.2.1.99). Catalysed by aconitate hydratase A / 2-methylisocitrate dehydratase: acn (RSUY_23120), citB (RSUY_35190).
5) (2S,3R)-3-Hydroxybutane-1,2,3-tricarboxylate <=> Succinate. (2S,3R)-3-Hydroxybutane-1,2,3-tricarboxylate <=> Pyruvate + Succinate (R00409, EC 4.1.3.30). Catalysed by isocitrate/methylisocitrate lyase: icl (RSUY_17960).
6) Succinate <=> Fumarate. Quinone + Succinate <=> Hydroquinone + Fumarate (R02164, EC 1.3.5.1). Catalysed by succinate dehydrogenase flavoprotein subunit: sdhA (RSUY_23020); succinate dehydrogenase iron-sulfur subunit: sdhB (RSUY_23010); succinate dehydrogenase cytochrome b subunit: sdhC (RSUY_23040); succinate dehydrogenase membrane anchor subunit: sdhD (RSUY_23030).
7) Fumarate <=> (S)-Malate. (S)-Malate <=> Fumarate + H2O (R01082, EC 4.2.1.2). Catalysed by fumarate hydratase, class I: RSUY_22650; fumarate hydratase, class II: fumC (RSUY_44410).
8) (S)-Malate <=> Oxaloacetate. (S)-Malate + NAD+ <=> Oxaloacetate + NADH + H+ (R00342, EC 1.1.1.37). Catalysed by malate dehydrogenase: mdh (RSUY_23060). Alternatively: (S)-Malate + Quinone <=> Oxaloacetate + Hydroquinone (R00361, EC 1.1.5.4). Catalysed by malate dehydrogenase (quinone): mqo (RSUY_39990).

[Reaction sequence 3 (genes listed for only part of it)]
1) D-Fructose 6-phosphate + D-Glyceraldehyde 3-phosphate <=> D-Erythrose 4-phosphate + D-Xylulose 5-phosphate (R01067, EC 2.2.1.1). Catalysed by transketolase: tktA (RSUY_07140).
2) D-Erythrose 4-phosphate + D-Fructose 6-phosphate <=> Sedoheptulose 7-phosphate + D-Glyceraldehyde 3-phosphate. Reaction R08575.
3) Sedoheptulose 7-phosphate + D-Glyceraldehyde 3-phosphate <=> D-Ribose 5-phosphate + D-Xylulose 5-phosphate (R01641, EC 2.2.1.1). Catalysed by transketolase: tktA.
4) D-Xylulose 5-phosphate <=> D-Ribulose 5-phosphate. D-Ribulose 5-phosphate <=> D-Xylulose 5-phosphate (R01529, EC 5.1.3.1). Catalysed by ribulose-phosphate 3-epimerase: rpe (RSUY_05910).
5) D-Ribulose 5-phosphate <=> D-Ribose 5-phosphate. D-Ribose 5-phosphate <=> D-Ribulose 5-phosphate (R01056, EC 5.3.1.6). Catalysed by ribose 5-phosphate isomerase A: RSUY_16610.

[Reaction sequence 4]
1) Catechol <=> cis,cis-Muconate. Catechol + Oxygen <=> cis,cis-Muconate (R00817, EC 1.13.11.1). Catalysed by catechol 1,2-dioxygenase: catA (RSUY_19250).
2) cis,cis-Muconate <=> (S)-5-Oxo-2,5-dihydrofuran-2-acetate (R06989, EC 5.5.1.1). Catalysed by muconate cycloisomerase: catB (RSUY_19230).
3) (S)-5-Oxo-2,5-dihydrofuran-2-acetate <=> 2-Oxo-2,3-dihydrofuran-5-acetate (R06990, EC 5.3.3.4). Catalysed by muconolactone D-isomerase: catC (RSUY_19240).
4) 2-Oxo-2,3-dihydrofuran-5-acetate <=> 3-Oxoadipate. 2-Oxo-2,3-dihydrofuran-5-acetate + H2O <=> 3-Oxoadipate (R02991, EC 3.1.1.24). Catalysed by 3-oxoadipate enol-lactonase: catD_1 (RSUY_12050), catD_2 (RSUY_29820).

[Reaction sequence 5 (genes listed for only part of it)]
1) beta-D-Glucose 6-phosphate <=> D-Glucono-1,5-lactone 6-phosphate. Reaction R02736.
2) D-Glucono-1,5-lactone 6-phosphate <=> 6-Phospho-D-gluconate. D-Glucono-1,5-lactone 6-phosphate + H2O <=> 6-Phospho-D-gluconate (R02035, EC 3.1.1.31). Catalysed by 6-phosphogluconolactonase: pgl_4 (RSUY_45400); 6-phosphogluconolactonase: pgl_2 (RSUY_31950).
3) 6-Phospho-D-gluconate <=> 2-Dehydro-3-deoxy-6-phospho-D-gluconate. 6-Phospho-D-gluconate <=> 2-Dehydro-3-deoxy-6-phospho-D-gluconate + H2O (R02036, EC 4.2.1.12). Catalysed by phosphogluconate dehydratase: edd (RSUY_45420).
4) 2-Dehydro-3-deoxy-6-phospho-D-gluconate <=> D-Glyceraldehyde 3-phosphate + Pyruvate (R05605, EC 4.1.2.14). Catalysed by 2-dehydro-3-deoxyphosphogluconate aldolase / (4S)-4-hydroxy-2-oxoglutarate aldolase: eda (RSUY_43690).

[Reaction sequence 6]
1) Nitrate <=> Nitrite. Nitrite + Acceptor + H2O <=> Nitrate + Reduced acceptor (R00798, EC 1.7.99.-). Catalysed by nitrate reductase / nitrite oxidoreductase, alpha subunit: narG (RSUY_36800); nitrate reductase / nitrite oxidoreductase, beta subunit: narH (RSUY_36810); assimilatory nitrate reductase catalytic subunit: nasA_2 (RSUY_44020); nitrate reductase gamma subunit: narI (RSUY_36830). Alternatively: Nitrate + Hydroquinone <=> Nitrite + Quinone + H2O (R09497, EC 1.7.5.1). Catalysed by nitrate reductase / nitrite oxidoreductase, alpha subunit: narG; nitrate reductase / nitrite oxidoreductase, beta subunit: narH; nitrate reductase gamma subunit: narI.
2) Nitrite <=> Ammonia. Ammonia + 3 NAD+ + 2 H2O <=> Nitrite + 3 NADH + 3 H+ (R00787, EC 1.7.1.15, 1.7.1.4). Catalysed by nitrite reductase (NADH) large subunit: nasD_2 (RSUY_44050); nitrite reductase (NADH) small subunit: nirD (RSUY_44040); nitrite reductase [NAD(P)H] large subunit: nasD_1 (RSUY_44030).

[Reaction sequence 7]
1) Acetyl-CoA <=> Acetyl phosphate. Acetyl-CoA + Orthophosphate <=> CoA + Acetyl phosphate (R00230, EC 2.3.1.8). Catalysed by phosphate acetyltransferase: pta (RSUY_41170).
2) Acetyl phosphate <=> Acetate. ATP + Acetate <=> ADP + Acetyl phosphate (R00315, EC 2.7.2.1). Catalysed by acetate kinase: RSUY_41180.

[Reaction sequence 8]
1) Salicylate <=> 2,5-Dihydroxybenzoate. Salicylate + NADH + Oxygen + H+ <=> 2,5-Dihydroxybenzoate + NAD+ + H2O (R07709, EC 1.14.13.172). Catalysed by naphthalene 1,2-dioxygenase ferredoxin component: RSUY_15100; naphthalene 1,2-dioxygenase ferredoxin reductase component: RSUY_15130. Alternatively: Salicylate + NADPH + Oxygen + H+ <=> 2,5-Dihydroxybenzoate + NADP+ + H2O (R07710, EC 1.14.13.172). Catalysed by naphthalene 1,2-dioxygenase ferredoxin component: RSUY_15100; naphthalene 1,2-dioxygenase ferredoxin reductase component: RSUY_15130.

[Reaction sequence 9 (genes listed for only part of it)]
1) Acetyl-CoA <=> Pyruvate. Reaction R01196 or R10866.
2) Pyruvate <=> Phosphoenolpyruvate. ATP + Pyruvate + H2O <=> AMP + Phosphoenolpyruvate + Orthophosphate (R00199, EC 2.7.9.2). Catalysed by pyruvate, water dikinase: ppsA_1 (RSUY_18620).
3) Phosphoenolpyruvate <=> Oxaloacetate. Orthophosphate + Oxaloacetate <=> H2O + Phosphoenolpyruvate + CO2 (R00345, EC 4.1.1.31). Catalysed by phosphoenolpyruvate carboxylase: RSUY_24410.
4) Oxaloacetate <=> (S)-Malate. Reaction R00342 (mdh), as in step 8 of reaction sequence 2.
5) (S)-Malate <=> Fumarate. Reaction R01082 (RSUY_22650, fumC), as in step 7 of reaction sequence 2.
6) Fumarate <=> Succinate. Reaction R02164 (sdhA, sdhB, sdhC, sdhD), as in step 6 of reaction sequence 2.
7) Succinate <=> Succinyl-CoA. ATP + Succinate + CoA <=> ADP + Orthophosphate + Succinyl-CoA (R00405, EC 6.2.1.5). Catalysed by succinyl-CoA synthetase alpha subunit: sucD (RSUY_27010); succinyl-CoA synthetase beta subunit: RSUY_27020.
8) Succinyl-CoA <=> 2-Oxoglutarate. Reaction R01197.
9) 2-Oxoglutarate <=> Isocitrate. Isocitrate + NADP+ <=> 2-Oxoglutarate + CO2 + NADPH + H+ (R00267, EC 1.1.1.42). Catalysed by isocitrate dehydrogenase: icd (RSUY_25550).
10) Isocitrate <=> cis-Aconitate. Isocitrate <=> cis-Aconitate + H2O (R01900, EC 4.2.1.3). Catalysed by aconitate hydratase A / 2-methylisocitrate dehydratase: acn, citB.
11) cis-Aconitate <=> Citrate. Citrate <=> cis-Aconitate + H2O (R01325, EC 4.2.1.3). Catalysed by aconitate hydratase A / 2-methylisocitrate dehydratase: acn, citB.
12) Citrate <=> (3S)-Citryl-CoA. Reaction R01322.
13) (3S)-Citryl-CoA <=> Oxaloacetate + Acetyl-CoA. Reaction R00354.

[Reaction sequence 10 (genes listed for only part of it)]
1) beta-D-Glucose 6-phosphate <=> D-Glucono-1,5-lactone 6-phosphate. Reaction R02736 or R10907.
2) D-Glucono-1,5-lactone 6-phosphate <=> 6-Phospho-D-gluconate. Reaction R02035 (pgl_4, pgl_2), as in step 2 of reaction sequence 5.
3) 6-Phospho-D-gluconate <=> D-Ribulose 5-phosphate. Reaction R01528 or R10221.
4) D-Ribulose 5-phosphate <=> D-Xylulose 5-phosphate. Reaction R01529 (rpe), as in step 4 of reaction sequence 3.
5) From the product of step 3: D-Ribulose 5-phosphate <=> D-Ribose 5-phosphate. Reaction R01056 (RSUY_16610), as in step 5 of reaction sequence 3.
6) D-Ribose 5-phosphate + D-Xylulose 5-phosphate <=> Sedoheptulose 7-phosphate + D-Glyceraldehyde 3-phosphate. Reaction R01641 (tktA), as in step 3 of reaction sequence 3.
7) Sedoheptulose 7-phosphate + D-Glyceraldehyde 3-phosphate <=> D-Erythrose 4-phosphate + D-Fructose 6-phosphate. Reaction R08575.
8) D-Erythrose 4-phosphate + D-Xylulose 5-phosphate <=> D-Fructose 6-phosphate + D-Glyceraldehyde 3-phosphate. Reaction R01067 (tktA), as in step 1 of reaction sequence 3.
9) D-Fructose 6-phosphate <=> alpha-D-Glucose 6-phosphate. alpha-D-Glucose 6-phosphate <=> D-Fructose 6-phosphate (R13199, EC 5.3.1.9). Catalysed by glucose-6-phosphate isomerase: pgi (RSUY_20360).
10) alpha-D-Glucose 6-phosphate <=> beta-D-Glucose 6-phosphate (R02739, EC 5.3.1.9). Catalysed by glucose-6-phosphate isomerase: pgi.

[Reaction sequence 11 (genes listed for only part of it)]
1) Phenylacetic acid <=> Phenylacetyl-CoA. ATP + Phenylacetic acid + CoA <=> AMP + Diphosphate + Phenylacetyl-CoA (R02539, EC 6.2.1.30). Catalysed by phenylacetate-CoA ligase: paaK (RSUY_05950).
2) Phenylacetyl-CoA <=> 2-(1,2-Epoxy-1,2-dihydrophenyl)acetyl-CoA. Phenylacetyl-CoA + Oxygen + NADPH + H+ <=> 2-(1,2-Epoxy-1,2-dihydrophenyl)acetyl-CoA + H2O + NADP+ (R09838, EC 1.14.13.149). Catalysed by ring-1,2-phenylacetyl-CoA epoxidase subunit PaaA: paaA (RSUY_38050); ring-1,2-phenylacetyl-CoA epoxidase subunit PaaB: paaB (RSUY_38060); ring-1,2-phenylacetyl-CoA epoxidase subunit PaaC: paaC (RSUY_38070); ring-1,2-phenylacetyl-CoA epoxidase subunit PaaD: paaD (RSUY_38080); ring-1,2-phenylacetyl-CoA epoxidase subunit PaaE: paaE (RSUY_38090).
3) 2-(1,2-Epoxy-1,2-dihydrophenyl)acetyl-CoA <=> 2-Oxepin-2(3H)-ylideneacetyl-CoA (R09837, EC 5.3.3.18). Catalysed by 2-(1,2-epoxy-1,2-dihydrophenyl)acetyl-CoA isomerase: paaG (RSUY_05970).
4) 2-Oxepin-2(3H)-ylideneacetyl-CoA <=> 3-Oxo-5,6-dehydrosuberyl-CoA semialdehyde. Reaction R09836.
5) 3-Oxo-5,6-dehydrosuberyl-CoA semialdehyde <=> 3-Oxo-5,6-dehydrosuberyl-CoA. Reaction R09820.
6) 3-Oxo-5,6-dehydrosuberyl-CoA <=> 5-Carboxy-2-pentenoyl-CoA. 3-Oxo-5,6-dehydrosuberyl-CoA + CoA <=> 5-Carboxy-2-pentenoyl-CoA + Acetyl-CoA (R09839, EC 2.3.1.223). Catalysed by 2-(1,2-epoxy-1,2-dihydrophenyl)acetyl-CoA isomerase: paaG.
7) 5-Carboxy-2-pentenoyl-CoA <=> (3S)-3-Hydroxyadipyl-CoA. Reaction R06942.
8) (3S)-3-Hydroxyadipyl-CoA <=> 3-Oxoadipyl-CoA. (3S)-3-Hydroxyadipyl-CoA + NAD+ <=> 3-Oxoadipyl-CoA + NADH + H+ (R06941, EC 1.1.1.157). Catalysed by 3-hydroxybutyryl-CoA dehydrogenase: paaH (RSUY_23220), hbd (RSUY_30400).
9) 3-Oxoadipyl-CoA <=> Succinyl-CoA. Succinyl-CoA + Acetyl-CoA <=> CoA + 3-Oxoadipyl-CoA (R00829, EC 2.3.1.16, 2.3.1.174). Catalysed by acetyl-CoA acyltransferase: fadA_1 (RSUY_19540), fadA_2 (RSUY_27940); 3-oxoadipyl-CoA thiolase: pcaF (RSUY_12030).

[Reaction sequence 12]
1) Sulfate <=> Adenylyl sulfate. ATP + Sulfate <=> Diphosphate + Adenylyl sulfate (R00529, EC 2.7.7.4). Catalysed by sulfate adenylyltransferase subunit 1: cysN (RSUY_25000); sulfate adenylyltransferase subunit 2: cysD (RSUY_25010).
2) Adenylyl sulfate <=> 3'-Phosphoadenylyl sulfate. ATP + Adenylyl sulfate <=> ADP + 3'-Phosphoadenylyl sulfate (R00509, EC 2.7.1.25). Catalysed by adenylylsulfate kinase: cysC_1 (RSUY_02580), cysC_2 (RSUY_02790), cysC_3 (RSUY_33440).
3) 3'-Phosphoadenylyl sulfate <=> Sulfite. Thioredoxin + 3'-Phosphoadenylyl sulfate <=> Thioredoxin disulfide + Sulfite + Adenosine 3',5'-bisphosphate (R02021, EC 1.8.4.8). Catalysed by phosphoadenosine phosphosulfate reductase: cysH (RSUY_25020).
4) Sulfite <=> Hydrogen sulfide. Hydrogen sulfide + 3 NADP+ + 3 H2O <=> Sulfite + 3 NADPH + 3 H+ (R00858, EC 1.8.1.2). Catalysed by sulfite reductase (NADPH) hemoprotein beta-component: sir (RSUY_25040).

[Reaction sequence 13 (genes listed for only part of it)]
1) Nitrate <=> Nitrite. Reaction R00798 (narG, narH, nasA_2, narI), as in step 1 of reaction sequence 6.
2) Nitrite <=> Nitric oxide. Nitric oxide + H2O + Ferricytochrome c <=> Nitrite + Ferrocytochrome c + H+ (R00783, EC 1.7.2.1). Catalysed by nitrite reductase (NO-forming): aniA (RSUY_32490). Alternatively: Nitric oxide + H2O + Oxidized azurin <=> Nitrite + Reduced azurin + H+ (R00785, EC 1.7.2.1). Catalysed by nitrite reductase (NO-forming): aniA.
3) Nitric oxide <=> Nitrous oxide. 2 Nitric oxide + 2 Ferrocytochrome c + 2 H+ <=> Nitrous oxide + 2 Ferricytochrome c + H2O (R00294, EC 1.7.2.5). Catalysed by nitric oxide reductase subunit B: norB (RSUY_32470).
4) Nitrous oxide <=> Nitrogen. Reaction R02804.

[Reaction sequence 14 (genes listed for only part of it)]
1) D-Gluconic acid <=> 2-Dehydro-3-deoxy-D-gluconate. Reaction R01538.
2) 2-Dehydro-3-deoxy-D-gluconate <=> 2-Dehydro-3-deoxy-6-phospho-D-gluconate. ATP + 2-Dehydro-3-deoxy-D-gluconate <=> ADP + 2-Dehydro-3-deoxy-6-phospho-D-gluconate (R01541, EC 2.7.1.45). Catalysed by 2-dehydro-3-deoxygluconokinase: kdgK_2 (RSUY_43630).
3) 2-Dehydro-3-deoxy-6-phospho-D-gluconate <=> D-Glyceraldehyde 3-phosphate + Pyruvate. Reaction R05605 (eda), as in step 4 of reaction sequence 5.
4) D-Glyceraldehyde 3-phosphate <=> 3-Phospho-D-glyceroyl phosphate. D-Glyceraldehyde 3-phosphate + Orthophosphate + NAD+ <=> 3-Phospho-D-glyceroyl phosphate + NADH + H+ (R01061, EC 1.2.1.12). Catalysed by glyceraldehyde 3-phosphate dehydrogenase (phosphorylating): gapA (RSUY_07150).
5) 3-Phospho-D-glyceroyl phosphate <=> 3-Phospho-D-glycerate. Reaction R01512.

[Reaction sequence 15 (genes listed for only part of it)]
1) S,S-Dimethyl-beta-propiothetin <=> 3-(Methylthio)propanoate. Reaction R10333.
2) 3-(Methylthio)propanoate <=> 3-(Methylthio)propanoyl-CoA. ATP + 3-(Methylthio)propanoate + CoA <=> AMP + Diphosphate + 3-(Methylthio)propanoyl-CoA (R10820, EC 6.2.1.44). Catalysed by 3-(methylthio)propionyl---CoA ligase: dmdB (RSUY_20110).
3) 3-(Methylthio)propanoyl-CoA <=> 3-(Methylthio)acryloyl-CoA. 3-(Methylthio)propanoyl-CoA + Acceptor <=> 3-(Methylthio)acryloyl-CoA + Reduced acceptor (R11130, EC 1.3.99.41). Catalysed by 3-(methylsulfanyl)propanoyl-CoA dehydrogenase: RSUY_13440, mmgC_2 (RSUY_27960).
4) 3-(Methylthio)acryloyl-CoA <=> Methanethiol + Acetaldehyde. Reaction R10936.

[Further reactions]
Acetyl-CoA <=> Malonyl-CoA. ATP + Acetyl-CoA + HCO3- <=> ADP + Orthophosphate + Malonyl-CoA (R00742, EC 6.4.1.2). Catalysed by acetyl-CoA carboxylase, biotin carboxylase subunit: accC_1 (RSUY_06890), accC_2 (RSUY_41010); acetyl-CoA carboxylase carboxyl transferase subunit alpha: RSUY_15880; acetyl-CoA carboxylase carboxyl transferase subunit beta: RSUY_22870; acetyl-CoA carboxylase biotin carboxyl carrier protein: accB_1 (RSUY_06900), accB_2 (RSUY_41000), RSUY_41040.
Propenoyl-CoA <=> Propanoyl-CoA. Propanoyl-CoA + NADP+ <=> Propenoyl-CoA + NADPH + H+ (R00919, EC 1.3.1.-). Catalysed by acrylyl-CoA reductase (NADPH): acuI (RSUY_05800).
(S)-3-Hydroxybutanoyl-CoA <=> Acetoacetyl-CoA. (S)-3-Hydroxybutanoyl-CoA + NAD+ <=> Acetoacetyl-CoA + NADH + H+ (R01975, EC 1.1.1.35). Catalysed by 3-hydroxyacyl-CoA dehydrogenase: RSUY_19520, fadN (RSUY_27950).
Acetoacetyl-CoA <=> Acetyl-CoA. 2 Acetyl-CoA <=> CoA + Acetoacetyl-CoA (R00238, EC 2.3.1.16, 2.3.1.9). Catalysed by acetyl-CoA C-acetyltransferase: fadA_1, bktB (RSUY_20700), phbA (RSUY_20750), fadI (RSUY_27230), thlA (RSUY_30060); acetyl-CoA acyltransferase: fadA_1, fadA_2.
2-Hydroxymuconate <=> gamma-Oxalocrotonate (R03966, EC 5.3.2.6). Catalysed by 4-oxalocrotonate tautomerase: ywhB (RSUY_10250), RSUY_47480.
2-Hydroxy-5-methyl-cis,cis-muconate <=> 2-Oxo-5-methyl-cis-muconate (R05389, EC 5.3.2.6). Catalysed by 4-oxalocrotonate tautomerase: ywhB, RSUY_47480.
Acetoacetyl-CoA <=> (R)-3-Hydroxybutanoyl-CoA. (R)-3-Hydroxybutanoyl-CoA + NADP+ <=> Acetoacetyl-CoA + NADPH + H+ (R01977, EC 1.1.1.36). Catalysed by acetoacetyl-CoA reductase: phbB_1 (RSUY_20740), phbB_2 (RSUY_25960).
Oxaloacetate + Acetyl-CoA <=> Citrate. Citrate + CoA <=> Acetyl-CoA + H2O + Oxaloacetate (R00351, EC 2.3.3.1, 2.3.3.5). Catalysed by citrate synthase: gltA_2 (RSUY_22990); 2-methylcitrate synthase: prpC_1, prpC_2.
Isocitrate <=> Oxalosuccinate. Isocitrate + NADP+ <=> Oxalosuccinate + NADPH + H+ (R01899, EC 1.1.1.42). Catalysed by isocitrate dehydrogenase: icd.
Oxalosuccinate <=> 2-Oxoglutarate. Oxalosuccinate <=> 2-Oxoglutarate + CO2 (R00268, EC 1.1.1.42). Catalysed by isocitrate dehydrogenase: icd.
2-Oxoglutarate <=> L-Glutamate. L-Glutamate + NADP+ + H2O <=> 2-Oxoglutarate + Ammonia + NADPH + H+ (R00248, EC 1.4.1.13, 1.4.1.3). Catalysed by glutamate dehydrogenase (NAD(P)+): gdhA (RSUY_27890); glutamate synthase (NADPH) large chain: gltB (RSUY_05060); glutamate synthase (NADPH) small chain: gltD (RSUY_05070).
D-Fructose 1,6-bisphosphate <=> D-Fructose 6-phosphate. D-Fructose 1,6-bisphosphate + H2O <=> D-Fructose 6-phosphate + Orthophosphate (R00762, EC 3.1.3.11). Catalysed by fructose-1,6-bisphosphatase I: fbp_2 (RSUY_13100).
5-Oxopentanoate <=> Glutarate. 5-Oxopentanoate + NAD+ + H2O <=> Glutarate + NADH + H+ (R02401, EC 1.2.1.20). Catalysed by succinate-semialdehyde dehydrogenase / glutarate-semialdehyde dehydrogenase: davD_1 (RSUY_00330), davD_2 (RSUY_09260), gabD_2 (RSUY_42050), gabD_4 (RSUY_45890).
Glutarate <=> Glutaryl-CoA. Glutarate + Succinyl-CoA <=> Glutaryl-CoA + Succinate (R13035, EC 2.8.3.-). Catalysed by glutaryl-CoA transferase: uctC_2 (RSUY_10120).
Glutaryl-CoA <=> Crotonoyl-CoA. Glutaryl-CoA + Electron-transferring flavoprotein <=> Crotonoyl-CoA + Reduced electron-transferring flavoprotein + CO2 (R02488, EC 1.3.8.6). Catalysed by glutaryl-CoA dehydrogenase: mmgC_1 (RSUY_09740).
Delta1-Piperideine-2-carboxylate <=> L-Pipecolate. L-Pipecolate + NADP+ <=> Delta1-Piperideine-2-carboxylate + NADPH + H+ (R02203, EC 1.5.1.1). Catalysed by 1-piperideine-2-carboxylate/1-pyrroline-2-carboxylate reductase [NAD(P)H]: rapL_1 (RSUY_01390).
L-2-Aminoadipate 6-semialdehyde <=> L-2-Aminoadipate (R13037). Catalysed by L-aminoadipate-semialdehyde dehydrogenase: gabD_1 (RSUY_30860), gabD_3 (RSUY_45690).
Hydroxypyruvate <=> D-Glycerate. D-Glycerate + NAD+ <=> Hydroxypyruvate + NADH + H+ (R01388, EC 1.1.1.81). Catalysed by glyoxylate/hydroxypyruvate/2-ketogluconate reductase: ghrB_1 (RSUY_14530), ghrB_2 (RSUY_40960); glyoxylate/hydroxypyruvate reductase: RSUY_30210, ghrA (RSUY_42150).
D-Glycerate <=> 2-Phospho-D-glycerate. D-Glycerate + ATP <=> 2-Phospho-D-glycerate + ADP (R08572, EC 2.7.1.165). Catalysed by glycerate 2-kinase: ttuD_1 (RSUY_02140), ttuD_2 (RSUY_27820).
2-Phospho-D-glycerate <=> Phosphoenolpyruvate. 2-Phospho-D-glycerate <=> Phosphoenolpyruvate + H2O (R00658, EC 4.2.1.11). Catalysed by enolase 1/2/3: RSUY_15460.
trans-Cinnamate <=> cis-3-(3-Carboxyethenyl)-3,5-cyclohexadiene-1,2-diol. trans-Cinnamate + Oxygen + NADH + H+ <=> cis-3-(3-Carboxyethenyl)-3,5-cyclohexadiene-1,2-diol + NAD+ (R06783, EC 1.14.12.19). Catalysed by 3-phenylpropionate/trans-cinnamate dioxygenase ferredoxin reductase component: RSUY_16670; 3-phenylpropionate/trans-cinnamate dioxygenase ferredoxin component: ndoA (RSUY_16720).
trans-3-Hydroxycinnamate <=> trans-2,3-Dihydroxycinnamate. trans-3-Hydroxycinnamate + Oxygen + NADH + H+ <=> trans-2,3-Dihydroxycinnamate + H2O + NAD+ (R06787, EC 1.14.13.127). Catalysed by 3-(3-hydroxy-phenyl)propionate hydroxylase: RSUY_39030.
p-Tolualdehyde <=> Toluate. p-Tolualdehyde + NADP+ + H2O <=> Toluate + NADPH + H+ (R05289, EC 1.2.1.28). Catalysed by benzaldehyde dehydrogenase (NAD): xylC (RSUY_35630).
2-Methylbenzaldehyde <=> o-Toluate. 2-Methylbenzaldehyde + NADP+ + H2O <=> o-Toluate + NADPH + H+ (R05663, EC 1.2.1.28). Catalysed by benzaldehyde dehydrogenase (NAD): xylC.
3-Methylbenzaldehyde <=> m-Methylbenzoate. 3-Methylbenzaldehyde + NADP+ + H2O <=> m-Methylbenzoate + NADPH + H+ (R05664, EC 1.2.1.28). Catalysed by benzaldehyde dehydrogenase (NAD): xylC.
Acetate <=> Acetyl-CoA. ATP + Acetate + CoA <=> AMP + Diphosphate + Acetyl-CoA (R00235, EC 6.2.1.1). Catalysed by acetyl-CoA synthetase: RSUY_22620, acsA_1 (RSUY_38620), acsA_2 (RSUY_45090).
5,10-Methylenetetrahydrofolate <=> 5-Methyltetrahydrofolate. 5-Methyltetrahydrofolate + NAD+ <=> 5,10-Methylenetetrahydrofolate + NADH + H+ (R07168, EC 1.5.1.54). Catalysed by methylenetetrahydrofolate reductase (NADH): metF (RSUY_31510).
Naphthalene <=> cis-1,2-Dihydronaphthalene-1,2-diol. Naphthalene + Oxygen + NADH + H+ <=> cis-1,2-Dihydronaphthalene-1,2-diol + NAD+ (R02968, EC 1.14.12.12). Catalysed by naphthalene 1,2-dioxygenase ferredoxin component: RSUY_15100; naphthalene 1,2-dioxygenase ferredoxin reductase component: RSUY_15130.
(2R)-O-Phospho-3-sulfolactate <=> (2R)-3-Sulfolactate. (2R)-O-Phospho-3-sulfolactate + H2O <=> (2R)-3-Sulfolactate + Orthophosphate (R05789, EC 3.1.3.71). Catalysed by 2-phosphosulfolactate phosphatase: comB (RSUY_17090).
(2R)-3-Sulfolactate <=> 3-Sulfopyruvate. (2R)-3-Sulfolactate + NAD+ <=> 3-Sulfopyruvate + NADH + H+ (R07136, EC 1.1.1.37). Catalysed by malate dehydrogenase: mdh.
4-Phospho-L-aspartate <=> L-Aspartate 4-semialdehyde. L-Aspartate 4-semialdehyde + Orthophosphate + NADP+ <=> 4-Phospho-L-aspartate + NADPH + H+ (R02291, EC 1.2.1.11). Catalysed by aspartate-semialdehyde dehydrogenase: asd (RSUY_22940).
5-Carboxymethyl-2-hydroxymuconate <=> 5-Carboxy-2-oxohept-3-enedioate (R04379, EC 5.3.3.10). Catalysed by 5-carboxymethyl-2-hydroxymuconate isomerase: hpcD (RSUY_24980).
3-Oxopropanoate <=> Acetyl-CoA. 3-Oxopropanoate + CoA + NAD+ <=> Acetyl-CoA + CO2 + NADH + H+ (R00705, EC 1.2.1.18, 1.2.1.27). Catalysed by malonate-semialdehyde dehydrogenase (acetylating) / methylmalonate-semialdehyde dehydrogenase: mmsA (RSUY_38610), bauC (RSUY_42520).
3-Oxopropanoate <=> Acetyl-CoA. 3-Oxopropanoate + CoA + NADP+ <=> Acetyl-CoA + CO2 + NADPH + H+ (R00706, EC 1.2.1.18). Catalysed by malonate-semialdehyde dehydrogenase (acetylating) / methylmalonate-semialdehyde dehydrogenase: mmsA, bauC.
(S)-Malate <=> Pyruvate + CO2. (S)-Malate + NADP+ <=> Pyruvate + CO2 + NADPH + H+ (R00216, EC 1.1.1.40). Catalysed by malate dehydrogenase (oxaloacetate-decarboxylating)(NADP+): maeB_1 (RSUY_07080), maeB_2 (RSUY_13130).
Benzaldehyde <=> Benzoate. Benzaldehyde + NAD+ + H2O <=> Benzoate + NADH + H+ (R01419, EC 1.2.1.28). Catalysed by benzaldehyde dehydrogenase (NAD): xylC.
Nitrite <=> Ammonia. Ammonia + 3 NADP+ + 2 H2O <=> Nitrite + 3 NADPH + 3 H+ (R00789, EC 1.7.1.4). Catalysed by nitrite reductase [NAD(P)H] large subunit: nasD_1.
Thiosulfate <=> Sulfate. Thiosulfate + 5 H2O + 8 Ferricytochrome c <=> 2 Sulfate + 8 Ferrocytochrome c + 10 H+ (R10151). Catalysed by L-cysteine S-thiosulfotransferase: RSUY_02440.
Hydrogen sulfide <=> Sulfur. Hydrogen sulfide + 2 Ferricytochrome c <=> Sulfur + 2 Ferrocytochrome c + 2 H+ (R09499, EC 1.8.2.3). Catalysed by sulfide dehydrogenase [flavocytochrome c] flavoprotein chain: fccB (RSUY_02370); cytochrome subunit of sulfide dehydrogenase: fccA (RSUY_02360).
Acetaldehyde <=> Acetate. Acetaldehyde + NAD+ + H2O <=> Acetate + NADH + H+ (R00710, EC 1.2.1.3). Catalysed by aldehyde dehydrogenase (NAD+): ald (RSUY_18980), puuC_2 (RSUY_24330), puuC_3 (RSUY_42130).
Acetaldehyde <=> Acetate. Acetaldehyde + NADP+ + H2O <=> Acetate + NADPH + H+ (R00711, EC 1.2.1.-). Catalysed by aldehyde dehydrogenase: ald1 (RSUY_03290).
Glycolate <=> Glyoxylate. Glycolate + NADP+ <=> Glyoxylate + NADPH + H+ (R00465, EC 1.1.1.79). Catalysed by glyoxylate/hydroxypyruvate/2-ketogluconate reductase: ghrB_1, ghrB_2; glyoxylate/hydroxypyruvate reductase: RSUY_30210, ghrA.
Glycolate <=> Glyoxylate. Glycolate + Oxygen <=> Glyoxylate + Hydrogen peroxide (R00475, EC 1.1.3.15). Catalysed by glycolate dehydrogenase FAD-linked subunit: RSUY_07970; glycolate dehydrogenase iron-sulfur subunit: lutA_1 (RSUY_07950).
Glycolate <=> Glyoxylate. Glycolate + Acceptor <=> Glyoxylate + Reduced acceptor (R00476, EC 1.1.99.14). Catalysed by glycolate dehydrogenase FAD-linked subunit: RSUY_07970; glycolate dehydrogenase iron-sulfur subunit: lutA_1.
Fumarate + Acetoacetate <=> 4-Fumarylacetoacetate. Acetoacetate + Fumarate <=> 4-Fumarylacetoacetate + H2O (R01364, EC 3.7.1.2). Catalysed by fumarylacetoacetase: RSUY_38970; fumarylacetoacetate (FAA) hydrolase: RSUY_29790.
(S)-Malate <=> Glyoxylate. (S)-Malate + CoA <=> Acetyl-CoA + H2O + Glyoxylate (R00472, EC 2.3.3.9). Catalysed by malate synthase: aceB (RSUY_18000).
Pyruvate <=> Phosphoenolpyruvate. ATP + Pyruvate <=> ADP + Phosphoenolpyruvate (R00200, EC 2.7.1.40). Catalysed by pyruvate kinase: ttuE (RSUY_02130), pykA (RSUY_26840).
Pyruvate <=> Acetyl-CoA. Pyruvate + CoA + NAD+ <=> Acetyl-CoA + CO2 + NADH + H+ (R00209, EC 1.2.1.104). Catalysed by pyruvate dehydrogenase E1 component: aceE (RSUY_21100); dihydrolipoyl dehydrogenase: lpd (RSUY_17070), lpdA (RSUY_21070); pyruvate dehydrogenase E2 component (dihydrolipoyllysine-residue acetyltransferase): aceF (RSUY_21090).
Pyruvate + Succinate semialdehyde <=> 2,4-Dihydroxyhept-2-enedioate. Succinate semialdehyde + Pyruvate <=> 2,4-Dihydroxyhept-2-enedioate (R01647, EC 4.1.2.52). Catalysed by 4-hydroxy-2-oxoheptanedioate aldolase: hpcH_1 (RSUY_21180), hpcH_3 (RSUY_45910).
Succinate semialdehyde <=> Succinate. Succinate semialdehyde + NAD+ + H2O <=> Succinate + NADH + H+ (R00713, EC 1.2.1.16). Catalysed by succinate-semialdehyde dehydrogenase / glutarate-semialdehyde dehydrogenase: davD_1, davD_2, gabD_2, gabD_4.
Succinate semialdehyde <=> Succinate. Succinate semialdehyde + NADP+ + H2O <=> Succinate + NADPH + H+ (R00714, EC 1.2.1.16, 1.2.1.79). Catalysed by succinate-semialdehyde dehydrogenase / glutarate-semialdehyde dehydrogenase: davD_1, davD_2, gabD_2, gabD_4.
(S)-3-Hydroxybutanoyl-CoA <=> Acetoacetyl-CoA. (S)-3-Hydroxybutanoyl-CoA + NADP+ <=> Acetoacetyl-CoA + NADPH + H+ (R01976, EC 1.1.1.157). Catalysed by 3-hydroxybutyryl-CoA dehydrogenase: paaH, hbd.
4-Methylcatechol <=> 3-Methyl-cis,cis-hexadienedioate. 4-Methylcatechol + Oxygen <=> 3-Methyl-cis,cis-hexadienedioate (R05299, EC 1.13.11.1). Catalysed by catechol 1,2-dioxygenase: catA.
3-Methyl-cis,cis-hexadienedioate <=> 3-Methylmuconolactone (R09229, EC 5.5.1.1). Catalysed by muconate cycloisomerase: catB.
Oxaloacetate <=> Phosphoenolpyruvate. GTP + Oxaloacetate <=> GDP + Phosphoenolpyruvate + CO2 (R00431, EC 4.1.1.32). Catalysed by phosphoenolpyruvate carboxykinase (GTP): pckG (RSUY_00210).
Oxaloacetate <=> Phosphoenolpyruvate. ITP + Oxaloacetate <=> IDP + Phosphoenolpyruvate + CO2 (R00726, EC 4.1.1.32). Catalysed by phosphoenolpyruvate carboxykinase (GTP): pckG.
Adipyl-CoA <=> 5-Carboxy-2-pentenoyl-CoA. Adipyl-CoA + FAD <=> 5-Carboxy-2-pentenoyl-CoA + FADH2 (R06943, EC 1.3.99.-). Catalysed by acyl-CoA dehydrogenase: mmgC_5 (RSUY_38940).
L-Glutamate <=> L-Glutamine. 2 L-Glutamate + NADP+ <=> L-Glutamine + 2-Oxoglutarate + NADPH + H+ (R00114, EC 1.4.1.13). Catalysed by glutamate synthase (NADPH) large chain: gltB; glutamate synthase (NADPH) small chain: gltD.
L-Glutamate <=> 2-Oxoglutarate. L-Glutamate + NAD+ + H2O <=> 2-Oxoglutarate + Ammonia + NADH + H+ (R00243, EC 1.4.1.2, 1.4.1.3). Catalysed by glutamate dehydrogenase (NAD(P)+): gdhA; glutamate dehydrogenase: gdhB (RSUY_38650).
2-Oxoglutarate <=> Succinyl-CoA. 2-Oxoglutarate + CoA + NAD+ <=> Succinyl-CoA + CO2 + NADH + H+ (R08549, EC 1.2.1.105). Catalysed by 2-oxoglutarate dehydrogenase E1 component: sucA (RSUY_17050); dihydrolipoyl dehydrogenase: lpd, lpdA; 2-oxoglutarate dehydrogenase E2 component (dihydrolipoamide succinyltransferase): sucB (RSUY_17060).
4-Aminobutanoate <=> Succinate semialdehyde. 4-Aminobutanoate + 2-Oxoglutarate <=> Succinate semialdehyde + L-Glutamate (R01648, EC 2.6.1.19). Catalysed by 4-aminobutyrate aminotransferase: puuE (RSUY_00340).
L-Glutamyl-tRNA(Glu) <=> (S)-4-Amino-5-oxopentanoate. L-Glutamyl-tRNA(Glu) + NADPH + H+ <=> (S)-4-Amino-5-oxopentanoate + tRNA(Glu) + NADP+ (R04109, EC 1.2.1.70). Catalysed by glutamyl-tRNA reductase: hemA (RSUY_05710).
(S)-4-Amino-5-oxopentanoate <=> 5-Aminolevulinate. 5-Aminolevulinate <=> (S)-4-Amino-5-oxopentanoate (R02272, EC 5.4.3.8). Catalysed by glutamate-1-semialdehyde 2,1-aminomutase: hemL (RSUY_08830).
5-Aminolevulinate <=> Porphobilinogen. 2 5-Aminolevulinate <=> Porphobilinogen + 2 H2O (R00036, EC 4.2.1.24). Catalysed by porphobilinogen synthase: hemB (RSUY_04820).
Porphobilinogen <=> Hydroxymethylbilane. 4 Porphobilinogen + H2O <=> Hydroxymethylbilane + 4 Ammonia (R00084, EC 2.5.1.61). Catalysed by hydroxymethylbilane synthase: hemC (RSUY_24400).
Hydroxymethylbilane <=> Uroporphyrinogen III. Hydroxymethylbilane <=> Uroporphyrinogen III + H2O (R03165, EC 4.2.1.75). Catalysed by uroporphyrinogen III methyltransferase / synthase: hemD (RSUY_24390).
Uroporphyrinogen III <=> Precorrin 2. 2 S-Adenosyl-L-methionine + Uroporphyrinogen III <=> 2 S-Adenosyl-L-homocysteine + Precorrin 2 (R03194, EC 2.1.1.107). Catalysed by uroporphyrin-III C-methyltransferase: sumT (RSUY_24990); uroporphyrinogen III methyltransferase / synthase: hemD.
Isocitrate <=> Glyoxylate. Isocitrate <=> Succinate + Glyoxylate (R00479, EC 4.1.3.1). Catalysed by isocitrate/methylisocitrate lyase: icl.
3-Phospho-D-glycerate <=> 3-Phosphonooxypyruvate. 3-Phospho-D-glycerate + NAD+ <=> 3-Phosphonooxypyruvate + NADH + H+ (R01513, EC 1.1.1.95). Catalysed by D-3-phosphoglycerate dehydrogenase / 2-oxoglutarate reductase: RSUY_00200.
D-Lysine <=> 6-Amino-2-oxohexanoate. D-Lysine + 2-Oxo acid <=> 6-Amino-2-oxohexanoate + D-Amino acid (R02851, EC 2.6.1.21). Catalysed by D-alanine transaminase: dat (RSUY_39150).
Delta1-Piperideine-2-carboxylate <=> L-Pipecolate. L-Pipecolate + NAD+ <=> Delta1-Piperideine-2-carboxylate + NADH + H+ (R02201, EC 1.5.1.1). Catalysed by 1-piperideine-2-carboxylate/1-pyrroline-2-carboxylate reductase [NAD(P)H]: rapL_1.

Name of this pathway: Microbial metabolism in diverse environments - Ralstonia solanacearum UY031
KEGG pathway rsy01120
Class: Pathway map
